YL58 (AGStecher/OMM12-Resource): genome-scale metabolic model of Blautia producta
File blautia_coccoides_YL58_model.xml in the GitHub repository AGStecher/OMM12-Resource.
gapseq version: 1.4.0 a0b13801; Sequence DB md5sum: 954ab58 (2024-11-06, Bacteria)

The model has 1954 reactions, 1672 metabolites and 552 genes. Metabolites by compartment: cytosol 1488, extracellular space 172, periplasm 12.

Subsystems (reactions, genes):
- Reactions with no subsystem: 345, 73
- Exchange and demand reactions: 170, 0
- palmitate biosynthesis II (type II fatty acid synthase): 96, 11
- stearate biosynthesis II (bacteria and plants): 96, 11
- PWY-8279: 85, 10
- stearate biosynthesis IV: 82, 10
- phytol degradation: 74, 6
- mycolate biosynthesis: 66, 11
- palmitoleate biosynthesis I (from (5Z)-dodec-5-enoate): 63, 11
- MUC-GLYCAN DEG: 62, 7
- (5Z)-dodecenoate biosynthesis II: 62, 9
- anteiso-branched-chain fatty acid biosynthesis: 61, 13
- odd iso-branched-chain fatty acid biosynthesis: 61, 13
- even iso-branched-chain fatty acid biosynthesis: 61, 13
- fatty acid elongation -- saturated: 60, 8
- serotonin degradation: 59, 7
- noradrenaline and adrenaline degradation: 59, 7
- streptorubin B biosynthesis: 59, 8
- octane oxidation: 58, 2
- sphingosine and sphingosine-1-phosphate metabolism: 58, 7
- fatty acid alpha-oxidation II: 57, 2
- ceramide degradation by alpha-oxidation: 57, 2
- ceramide and sphingolipid recycling and degradation (yeast): 57, 2
- (5Z)-dodecenoate biosynthesis I: 57, 8
- 8-amino-7-oxononanoate biosynthesis I: 57, 8
- gondoate biosynthesis (anaerobic): 57, 8
- oleate biosynthesis IV (anaerobic): 57, 8
- suberin monomers biosynthesis: 54, 4
- heterolactic fermentation: 52, 15
- cis-vaccenate biosynthesis: 52, 11
- tetradecanoate biosynthesis (mitochondria): 52, 10
- cutin biosynthesis: 47, 0
- stearate biosynthesis I (animals and fungi): 47, 0
- sporopollenin precursors biosynthesis: 47, 0
- L-tryptophan degradation V (side chain pathway): 46, 6
- octanoyl-[acyl-carrier protein] biosynthesis (mitochondria, yeast): 46, 7
- ethanol degradation II: 44, 6
- 6-gingerol analog biosynthesis (engineered): 44, 2
- glycolysis I (from glucose 6-phosphate): 43, 13
- L-tryptophan degradation X (mammalian, via tryptamine): 43, 6
- aromatic biogenic amine degradation (bacteria): 43, 3
- glycolysis III (from glucose): 42, 13
- putrescine degradation III: 42, 3
- dopamine degradation: 42, 3
- stearate biosynthesis III (fungi): 42, 9
- palmitate biosynthesis I (type I fatty acid synthase): 40, 12
- glycolysis II (from fructose 6-phosphate): 39, 12
- stachyose degradation: 39, 6
- oleate biosynthesis I (plants): 39, 3
- 8-amino-7-oxononanoate biosynthesis IV: 39, 3
- glycolysis IV (plant cytosol): 37, 14
- pyruvate fermentation to isobutanol (engineered): 36, 10
- fatty acid biosynthesis initiation (type I): 35, 11
- phenylethanol biosynthesis: 35, 5
- salidroside biosynthesis: 35, 5
- long chain fatty acid ester synthesis (engineered): 34, 2
- pyrimidine deoxyribonucleotides de novo biosynthesis III: 33, 14
- pyrimidine deoxyribonucleotides de novo biosynthesis I: 33, 14
- mitochondrial NADPH production (yeast): 33, 3
- oleate beta-oxidation: 33, 0
- long-chain fatty acid activation: 33, 0
- capsaicin biosynthesis: 33, 0
- wax esters biosynthesis II: 33, 0
- gamma-linolenate biosynthesis II (animals): 33, 0
- linoleate biosynthesis II (animals): 33, 0
- phosphatidylcholine acyl editing: 33, 0
- alkane biosynthesis II: 33, 0
- icosapentaenoate biosynthesis II (6-desaturase, mammals): 33, 0
- fatty acid salvage: 33, 0
- icosapentaenoate biosynthesis III (8-desaturase, mammals): 33, 0
- pyrimidine deoxyribonucleotides de novo biosynthesis II: 31, 3
- dZTP biosynthesis: 31, 4
- adenosine nucleotides degradation I: 31, 10
- ethanol degradation IV: 30, 4
- tunicamycin biosynthesis: 30, 1
- inosine 5'-phosphate degradation: 30, 10
- guanosine nucleotides degradation II: 30, 9
- adenosine nucleotides degradation II: 30, 9
- L-phenylalanine degradation IV (mammalian, via side chain): 30, 6
- melibiose degradation: 30, 3
- guanosine nucleotides degradation I: 29, 8
- guanosine nucleotides degradation III: 29, 9
- detoxification of reactive carbonyls in chloroplasts: 29, 6
- 1,3-propanediol biosynthesis (engineered): 28, 8
- BIFIDOSHUNT2: 27, 11
- ethanol degradation III: 27, 2
- methylaspartate cycle: 27, 11
- L-arabinose degradation II: 27, 7
- D-arabinose degradation V: 27, 7
- Bifidobacterium shunt: 26, 11
- TCA cycle IV (2-oxoglutarate decarboxylase): 26, 9
- methylglyoxal degradation III: 26, 6
- D-galactose degradation IV: 26, 6
- pyridine nucleotide cycling (plants): 25, 4
- histamine degradation: 25, 3
- 3-methylbutanol biosynthesis (engineered): 25, 8
- PWY-8427: 25, 2
- petroselinate biosynthesis: 25, 10
- glycogen degradation I: 24, 11
- fatty acid alpha-oxidation I (plants): 24, 2
- alkane oxidation: 24, 2
- hypotaurine degradation: 24, 2
- limonene degradation IV (anaerobic): 24, 2
- reductive TCA cycle I: 24, 8
- homocysteine and cysteine interconversion: 24, 4
- L-isoleucine biosynthesis I (from threonine): 23, 10
- PWY-8404: 23, 8
- partial TCA cycle (obligate autotrophs): 23, 6
- formaldehyde assimilation II (assimilatory RuMP Cycle): 23, 7
- L-isoleucine biosynthesis III: 22, 10
- butanol and isobutanol biosynthesis (engineered): 22, 7
- ethanolamine utilization: 22, 6
- pyruvate fermentation to ethanol III: 22, 7
- TCA cycle V (2-oxoglutarate synthase): 22, 6
- TCA cycle VII (acetate-producers): 22, 6
- TCA cycle VI (Helicobacter): 22, 6
- TCA cycle I (prokaryotic): 22, 6
- L-valine biosynthesis: 21, 8
- adenosine deoxyribonucleotides de novo biosynthesis II: 21, 4
- guanosine deoxyribonucleotides de novo biosynthesis II: 21, 4
- gluconeogenesis I: 21, 13
- glycolysis V (Pyrococcus): 21, 7
- pyruvate fermentation to ethanol I: 21, 6
- acetylene degradation: 21, 5
- glycogen degradation II: 21, 7
- FOLATE-SYN-GS1: 21, 5
- L-valine degradation II: 21, 6
- L-leucine degradation III: 21, 6
- L-isoleucine degradation II: 21, 6
- pyrimidine deoxyribonucleotides biosynthesis from CTP: 20, 14
- adenine and adenosine salvage III: 20, 4
- sucrose biosynthesis II: 20, 8
- L-tyrosine degradation III: 20, 5
- L-phenylalanine degradation III: 20, 5
- bacterial bioluminescence: 20, 3
- tRNA charging: 20, 24
- L-isoleucine biosynthesis IV: 19, 11
- NAD/NADP-NADH/NADPH cytosolic interconversion (yeast): 19, 3
- guanosine ribonucleotides de novo biosynthesis: 19, 5
- guanine and guanosine salvage II: 19, 3
- L-glutamine biosynthesis III: 19, 6
- purine nucleobases degradation II (anaerobic): 19, 16
- ethanol degradation I: 19, 4
- (S)-propane-1,2-diol degradation: 19, 7
- L-methionine biosynthesis I: 19, 4
- L-methionine biosynthesis II (plants): 19, 2
- phenylethylamine degradation I: 19, 2
- TYR-DEG-4HPAC: 19, 1
- L-methionine degradation III: 18, 6
- pyruvate fermentation to ethanol II: 18, 6
- UTP and CTP dephosphorylation I: 18, 11
- pyrimidine deoxyribonucleotides de novo biosynthesis IV: 18, 13
- guanine and guanosine salvage: 18, 3
- reductive TCA cycle II: 18, 9
- gluconeogenesis III: 18, 9
- L-tryptophan degradation VI (via tryptamine): 18, 1
- melatonin degradation II: 18, 1
- NAD salvage pathway III (to nicotinamide riboside): 17, 1
- UTP and CTP de novo biosynthesis: 17, 4
- guanosine deoxyribonucleotides de novo biosynthesis I: 17, 3
- adenosine deoxyribonucleotides de novo biosynthesis: 17, 3
- Entner-Doudoroff pathway III (semi-phosphorylative): 17, 7
- anaerobic energy metabolism (invertebrates, cytosol): 17, 4
- acetaldehyde biosynthesis I: 17, 4
- phosphatidylethanolamine biosynthesis I: 17, 1
- L-isoleucine biosynthesis II: 16, 9
- cellulose degradation II (fungi): 16, 4
- ppGpp biosynthesis: 16, 3
- TCA cycle II (plants and fungi): 16, 6
- TCA cycle III (animals): 16, 6
- purine ribonucleosides degradation: 16, 5
- PWY-8440: 16, 4
- alpha-tomatine degradation: 15, 4
- linamarin degradation: 15, 4
- coumarin biosynthesis (via 2-coumarate): 15, 4
- lotaustralin degradation: 15, 4
- linustatin bioactivation: 15, 4
- neolinustatin bioactivation: 15, 4
- firefly bioluminescence: 15, 4
- pyrimidine deoxyribonucleotides dephosphorylation: 15, 1
- adenine and adenosine salvage I: 15, 3
- Entner-Doudoroff pathway II (non-phosphorylative): 15, 7
- seleno-amino acid biosynthesis (plants): 15, 5
- starch biosynthesis: 15, 10
- LNT-DEGRADATION: 15, 9
- poly(glycerol phosphate) wall teichoic acid biosynthesis: 14, 11
- EXC-STARCH-N27: 14, 16
- CMP phosphorylation: 14, 3
- purine deoxyribonucleosides salvage: 14, 2
- Rubisco shunt: 14, 5
- PEPTIDOGLYCANSYN-PWY2: 14, 11
- D-galactose degradation I (Leloir pathway): 14, 7
- TCA cycle VIII (Chlamydia): 14, 4
- 4-hydroxybenzoate biosynthesis I (eukaryotes): 14, 4
- xyloglucan degradation II (exoglucanase): 14, 3
- oleate biosynthesis II (animals and fungi): 14, 0
- starch degradation I: 13, 6
- pyrimidine deoxyribonucleotide phosphorylation: 13, 2
- (S)-lactate fermentation to propanoate, acetate and hydrogen: 13, 7
- sucrose degradation II (sucrose synthase): 13, 4
- UDP-N-acetyl-D-galactosamine biosynthesis II: 13, 5
- rosmarinic acid biosynthesis I: 13, 6
- L-phenylalanine degradation VI (Stickland reaction): 13, 2
- formaldehyde assimilation III (dihydroxyacetone cycle): 13, 8
- folate transformations II: 13, 5
- methylerythritol phosphate pathway I: 13, 7
- methylerythritol phosphate pathway II: 13, 7
- xanthine and xanthosine salvage: 13, 3
- adenine and adenosine salvage V: 13, 2
- purine deoxyribonucleosides degradation II: 13, 2
- purine deoxyribonucleosides degradation I: 13, 2
- nucleoside and nucleotide degradation (archaea): 13, 2
- C4 photosynthetic carbon assimilation cycle, NAD-ME type: 12, 7
- C4 photosynthetic carbon assimilation cycle, PEPCK type: 12, 7
- sucrose degradation III (sucrose invertase): 12, 6
- UDP-N-acetyl-D-glucosamine biosynthesis II: 12, 4
- L-tyrosine degradation V (Stickland reaction): 12, 2
- PWY-8017-2: 12, 2
- sucrose degradation IV (sucrose phosphorylase): 12, 4
- Calvin-Benson-Bassham cycle: 12, 7
- muropeptide degradation: 12, 3
- glutathione degradation (DUG pathway-yeast): 12, 3
- N10-formyl-tetrahydrofolate biosynthesis: 12, 4
- LWP-GS: 12, 7
- starch degradation V: 12, 6
- salinosporamide A biosynthesis: 12, 2
- fatty acid biosynthesis initiation I: 12, 8
- NAD phosphorylation and dephosphorylation: 11, 1
- UMP biosynthesis II: 11, 8
- sucrose degradation V (sucrose alpha-glucosidase): 11, 7
- folate transformations I: 11, 5
- D-galacturonate degradation I: 11, 8
- L-histidine biosynthesis: 11, 8
- mandelate degradation I: 11, 2
- 2,5-xylenol and 3,5-xylenol degradation: 11, 4
- arsenic detoxification (mammals): 11, 1
- fluoroacetate and fluorothreonine biosynthesis: 11, 1
- adenine salvage: 10, 4
- reductive glycine pathway of autotrophic CO2 fixation: 10, 6
- L-arginine biosynthesis II (acetyl cycle): 10, 9
- UDP-N-acetylmuramoyl-pentapeptide biosynthesis II (lysine-containing): 10, 9
- UDP-N-acetylmuramoyl-pentapeptide biosynthesis I (meso-diaminopimelate containing): 10, 9
- L-arginine degradation X (arginine monooxygenase pathway): 10, 2
- indole-3-acetate biosynthesis II: 10, 2
- formaldehyde assimilation I (serine pathway): 10, 6
- tropane alkaloids biosynthesis: 10, 2
- L-cysteine biosynthesis III (from L-homocysteine): 10, 4
- tetrahydrofolate biosynthesis: 10, 4
- glycogen biosynthesis I (from ADP-D-Glucose): 10, 8
- dTDP-L-rhamnose biosynthesis: 10, 6
- glycogen biosynthesis III (from alpha-maltose 1-phosphate): 10, 7
- L-leucine biosynthesis: 10, 6
- incomplete reductive TCA cycle: 10, 6
- m-cresol degradation: 10, 3
- reductive acetyl coenzyme A pathway I (homoacetogenic bacteria): 9, 7
- NAD de novo biosynthesis I (from aspartate): 9, 4
- L-proline biosynthesis I: 9, 3
- trehalose degradation V: 9, 5
- L-tryptophan degradation IV (via indole-3-lactate): 9, 2
- pyruvate fermentation to butanol I: 9, 8
- starch degradation III: 9, 5
- di-trans,poly-cis-undecaprenyl phosphate biosynthesis: 9, 3
- PWY66-429: 9, 7
- starch degradation II: 9, 5
- pyruvate fermentation to (R)-acetoin I: 8, 3
- NAD salvage pathway I (PNC VI cycle): 8, 3
- L-citrulline biosynthesis: 8, 4
- L-arginine biosynthesis III (via N-acetyl-L-citrulline): 8, 9
- glucose and glucose-1-phosphate degradation: 8, 4
- GDP-glucose biosynthesis: 8, 4
- purine nucleobases degradation I (anaerobic): 8, 11
- indole-3-acetate biosynthesis III (bacteria): 8, 1
- indole-3-acetate biosynthesis IV (bacteria): 8, 1
- acrylonitrile degradation I: 8, 1
- glyoxylate cycle: 8, 2
- L-glutamate degradation II: 8, 3
- (R)-cysteate degradation: 8, 2
- UDP-N-acetyl-D-glucosamine biosynthesis I: 8, 3
- L-lysine biosynthesis I: 8, 8
- L-lysine biosynthesis VI: 8, 8
- UMP biosynthesis I: 8, 7
- UMP biosynthesis III: 8, 8
- UDP-N-acetylmuramoyl-pentapeptide biosynthesis III (meso-diaminopimelate containing): 8, 7
- TRPSYN-PWY2: 8, 7
- naringenin biosynthesis (engineered): 8, 4
- coumarins biosynthesis (engineered): 8, 4
- propanoyl-CoA degradation II: 8, 2
- photorespiration II: 8, 5
- photorespiration III: 8, 4
- pentose phosphate pathway (non-oxidative branch) II: 8, 5
- hydrogen sulfide biosynthesis II (mammalian): 8, 4
- glucosylglycerol biosynthesis: 8, 6
- pyruvate fermentation to propanoate I: 8, 4
- dTMP de novo biosynthesis (mitochondrial): 8, 2
- 4-deoxy-L-threo-hex-4-enopyranuronate degradation: 8, 6
- 1,3-dimethylbenzene degradation to 3-methylbenzoate: 8, 4
- 1,4-dimethylbenzene degradation to 4-methylbenzoate: 8, 4
- 3-chlorotoluene degradation II: 8, 4
- salicin biosynthesis: 8, 4
- toluene degradation to benzoate: 8, 4
- beta-D-glucuronide and D-glucuronate degradation: 8, 2
- 4-coumarate degradation (anaerobic): 8, 2
- 4-coumarate degradation (aerobic): 8, 2
- trans-caffeate degradation (aerobic): 8, 2
- pyruvate fermentation to (R)-acetoin II: 7, 2
- pyruvate fermentation to (S)-acetoin: 7, 2
- NAD salvage pathway II (PNC IV cycle): 7, 3
- NAD(P)/NADPH interconversion: 7, 1
- L-isoleucine biosynthesis V: 7, 5
- D-galactose detoxification: 7, 3
- trehalose degradation IV: 7, 2
- L-aspartate degradation I: 7, 1
- L-aspartate biosynthesis: 7, 1
- L-aspartate degradation II: 7, 1
- sulfolactate degradation III: 7, 1
- coenzyme M biosynthesis II: 7, 1
- peptidoglycan recycling I: 7, 5
- L-lysine biosynthesis II: 7, 7
- L-lysine biosynthesis III: 7, 7
- THRBIOSYN-GS: 7, 4
- L-tryptophan biosynthesis: 7, 7
- benzoate biosynthesis II (CoA-independent, non-beta-oxidative): 7, 5
- avenanthramide biosynthesis: 7, 4
- PWY-8086-GS: 7, 4
- myo-inositol degradation I: 7, 6
- 3-hydroxypropanoate/4-hydroxybutanate cycle: 7, 5
- ethylene glycol biosynthesis (engineered): 7, 8
- formaldehyde oxidation I: 7, 2
- glucosinolate biosynthesis from homomethionine: 7, 2
- glucosinolate biosynthesis from phenylalanine: 7, 2
- glutathione-mediated detoxification I: 7, 2
- glucosinolate biosynthesis from tryptophan: 7, 2
- glutathione-mediated detoxification II: 7, 2
- glucosinolate biosynthesis from tyrosine: 7, 2
- felinine and 3-methyl-3-sulfanylbutan-1-ol biosynthesis: 7, 2
- S-(6-hydroxy-4-methylhexan-4-yl)-L-cysteinylglycine degradation: 7, 2
- glucosinolate biosynthesis from dihomomethionine: 7, 2
- glucosinolate biosynthesis from trihomomethionine: 7, 2
- glucosinolate biosynthesis from tetrahomomethionine: 7, 2
- glucosinolate biosynthesis from pentahomomethionine: 7, 2
- glucosinolate biosynthesis from hexahomomethionine: 7, 2
- L-lysine degradation I: 7, 3
- L-lysine degradation X: 7, 3
- folate polyglutamylation: 7, 4
- streptomycin biosynthesis: 7, 5
- D-fructuronate degradation: 7, 6
- L-leucine degradation IV (Stickland reaction): 7, 4
- L-histidine degradation III: 7, 12
- PWY-8187: 7, 1
- D-arabinose degradation I: 7, 5
- L-arabinose degradation I: 7, 4
- L-rhamnose degradation I: 7, 4
- methylsalicylate degradation: 7, 1
- methyl indole-3-acetate interconversion: 7, 1
- retinol biosynthesis: 7, 1
- (aminomethyl)phosphonate degradation: 6, 3
- glyphosate degradation III: 6, 3
- glycolate and glyoxylate degradation I: 6, 5
- tetrapyrrole biosynthesis I (from glutamate): 6, 5
- NAD phosphorylation and transhydrogenation: 6, 1
- PWY-8148: 6, 1
- NAD salvage pathway V (PNC V cycle): 6, 2
- NAD de novo biosynthesis IV (anaerobic): 6, 3
- NAD de novo biosynthesis III: 6, 3
- S-adenosyl-L-methionine salvage I: 6, 5
- PWY-6151-GS: 6, 5
- adenine and adenosine salvage II: 6, 3
- 2'-deoxy-alpha-D-ribose 1-phosphate degradation: 6, 5
- UDP-alpha-D-glucose biosynthesis I: 6, 3
- 6-hydroxymethyl-dihydropterin diphosphate biosynthesis I: 6, 1
- drosopterin and aurodrosopterin biosynthesis: 6, 2
- L-cysteine biosynthesis I: 6, 5
- seleno-amino acid detoxification and volatilization I: 6, 3
- L-phenylalanine biosynthesis I: 6, 2
- L-lysine biosynthesis IV: 6, 4
- photorespiration: 6, 4
- 3-hydroxypropanoate cycle: 6, 4
- UDP-N-acetyl-D-galactosamine biosynthesis III: 6, 2
- L-valine degradation I: 6, 3
- uracil degradation I (reductive): 6, 2
- thymine degradation: 6, 2
- 3,6-anhydro-alpha-L-galactopyranose degradation: 6, 5
- lactose degradation III: 6, 3
- pyruvate fermentation to hexanol (engineered): 6, 4
- N-acetylneuraminate and N-acetylmannosamine degradation II: 6, 2
- L-arginine degradation VI (arginase 2 pathway): 6, 1
- L-proline biosynthesis III: 6, 1
- D-phenylglycine degradation: 6, 2
- ethylene glycol degradation: 6, 2
- flavonoid biosynthesis: 6, 1
- phenylpropanoid biosynthesis: 6, 1
- xanthohumol biosynthesis: 6, 1
- chlorogenic acid biosynthesis I: 6, 1
- chlorogenic acid biosynthesis II: 6, 1
- phaselate biosynthesis: 6, 1
- curcuminoid biosynthesis: 6, 1
- 4-hydroxybenzoate biosynthesis III (plants): 6, 1
- caffeoylglucarate biosynthesis: 6, 1
- umbelliferone biosynthesis: 6, 1
- hydroxycinnamate sugar acid ester biosynthesis: 6, 1
- Amaryllidacea alkaloids biosynthesis: 6, 1
- flavonoid di-C-glucosylation: 6, 1
- chorismate biosynthesis from 3-dehydroquinate: 6, 4
- methylglyoxal degradation VI: 6, 4
- pyrimidine deoxyribonucleosides degradation: 6, 2
- cob(II)yrinate a,c-diamide biosynthesis I (early cobalt insertion): 6, 3
- adenosylcobalamin biosynthesis from adenosylcobinamide-GDP I: 6, 2
- adeninyl adenosylcobamide biosynthesis from adenosylcobinamide-GDP: 6, 2
- 2-methyladeninyl adenosylcobamide biosynthesis from adenosylcobinamide-GDP: 6, 2
- 5-methoxy-6-methylbenzimidazolyl adenosylcobamide biosynthesis from adenosylcobinamide-GDP: 6, 2
- 5-methoxybenzimidazolyl adenosylcobamide biosynthesis from adenosylcobinamide-GDP: 6, 2
- 5-methylbenzimidazolyl adenosylcobamide biosynthesis from adenosylcobinamide-GDP: 6, 2
- 5-hydroxybenzimidazolyl adenosylcobamide biosynthesis from adenosylcobinamide-GDP: 6, 2
- benzimidazolyl adenosylcobamide biosynthesis from adenosylcobinamide-GDP: 6, 2
- acyl-[acyl-carrier protein] thioesterase pathway: 6, 3
- palmitoleate biosynthesis II (plants and bacteria): 6, 3
- mycobacterial sulfolipid biosynthesis: 6, 3
- succinate to cytochrome bo oxidase electron transfer: 6, 1
- NADH to fumarate electron transfer: 6, 1
- succinate to cytochrome bd oxidase electron transfer: 6, 1
- hydrogen to fumarate electron transfer: 6, 1
- glycerol-3-phosphate to fumarate electron transfer: 6, 1
- succinate to chytochrome c oxidase via cytochrome c6: 6, 1
- succinate to cytochrome c oxidase via plastocyanin: 6, 1
- succinate to plastoquinol oxidase: 6, 1
- aerobic respiration I (cytochrome c): 6, 1
- aerobic respiration III (alternative oxidase pathway): 6, 1
- aerobic respiration II (cytochrome c) (yeast): 6, 1
- crotonyl-CoA/ethylmalonyl-CoA/hydroxybutyryl-CoA cycle (engineered): 6, 2
- BAI-PWY: 6, 7
- adenosine ribonucleotides de novo biosynthesis: 5, 3
- NAD biosynthesis from 2-amino-3-carboxymuconate semialdehyde: 5, 2
- reductive monocarboxylic acid cycle: 5, 5
- chitin degradation to ethanol: 5, 4
- glycine betaine degradation I: 5, 2
- glycine betaine degradation III: 5, 2
- methanogenesis from acetate: 5, 4
- lactate fermentation to acetate, CO2 and hydrogen (Desulfovibrionales): 5, 4
- L-Ndelta-acetylornithine biosynthesis: 5, 3
- ammonia assimilation cycle III: 5, 3
- L-asparagine biosynthesis III (tRNA-dependent): 5, 5
- trehalose degradation I (low osmolarity): 5, 4
- nicotine biosynthesis: 5, 3
- tetrahydromonapterin biosynthesis: 5, 1
- erythro-tetrahydrobiopterin biosynthesis I: 5, 1
- preQ0 biosynthesis: 5, 1
- threo-tetrahydrobiopterin biosynthesis: 5, 1
- 6-hydroxymethyl-dihydropterin diphosphate biosynthesis IV (Plasmodium): 5, 1
- L-arginine biosynthesis IV (archaebacteria): 5, 5
- ARGSYN-SUCC-PWY: 5, 6
- luteolin triglucuronide degradation: 5, 3
- L-phenylalanine biosynthesis II: 5, 2
- L-phenylalanine biosynthesis III (cytosolic, plants): 5, 2
- L-lysine biosynthesis V: 5, 3
- D-xylose degradation IV: 5, 6
- D-sorbitol degradation I: 5, 1
- chitin derivatives degradation: 5, 3
- GDP-mannose biosynthesis: 5, 3
- pentose phosphate pathway (oxidative branch) I: 5, 2
- PWY-8359: 5, 4
- putrescine degradation I: 5, 3
- CDP-6-deoxy-D-gulose biosynthesis: 5, 3
- diethylphosphate degradation: 5, 0
- glycerophosphodiester degradation: 5, 1
- anandamide biosynthesis I: 5, 1
- Entner-Doudoroff shunt: 5, 4
- inosine-5'-phosphate biosynthesis I: 5, 4
- inosine-5'-phosphate biosynthesis III: 5, 4
- pyruvate fermentation to butanol II (engineered): 5, 2
- phosphopantothenate biosynthesis I: 5, 2
- rosmarinic acid biosynthesis II: 5, 2
- 4-nitrotoluene degradation I: 5, 1
- p-cymene degradation to p-cumate: 5, 1
- (-)-dehydrodiconiferyl alcohol degradation: 5, 1
- L-threonine degradation III (to methylglyoxal): 5, 4
- N-acetylneuraminate and N-acetylmannosamine degradation I: 5, 2
- quinate degradation II: 5, 2
- inulin degradation: 5, 3
- siroheme biosynthesis: 5, 1
- pinoresinol degradation: 5, 1
- cob(II)yrinate a,c-diamide biosynthesis II (late cobalt incorporation): 5, 4
- thiazole component of thiamine diphosphate biosynthesis I: 5, 5
- THIAZOLE-SYN-GS1: 5, 5
- cyclopropane fatty acid (CFA) biosynthesis: 5, 1
- sterculate biosynthesis: 5, 1
- peptidoglycan maturation (meso-diaminopimelate containing): 5, 1
- fatty acid beta-oxidation II (peroxisome): 5, 1
- fatty acid beta-oxidation VI (peroxisome): 5, 1
- fatty acid beta-oxidation V (unsaturated, odd number, di-isomerase-dependent): 5, 1
- methyl ketone biosynthesis (engineered): 5, 1
- fatty acid beta-oxidation (peroxisome, yeast): 5, 1
- oleate beta-oxidation (isomerase-dependent, yeast): 5, 1
- 10-cis-heptadecenoyl-CoA degradation (yeast): 5, 1
- 10-trans-heptadecenoyl-CoA degradation (reductase-dependent, yeast): 5, 1
- 9-cis, 11-trans-octadecadienoyl-CoA degradation (isomerase-dependent, yeast): 5, 1
- jasmonic acid biosynthesis: 5, 1
- docosahexaenoate biosynthesis III (6-desaturase, mammals): 5, 1
- (4Z,7Z,10Z,13Z,16Z)-docosapentaenoate biosynthesis (6-desaturase): 5, 1
- poly(ribitol phosphate) wall teichoic acid biosynthesis I (B. subtilis): 4, 10
- poly(ribitol phosphate) wall teichoic acid biosynthesis II (S. aureus): 4, 10
- poly(3-O-beta-D-glucopyranosyl-N-acetylgalactosamine 1-phosphate) wall teichoic acid biosynthesis: 4, 10
- urea cycle: 4, 4
- S-adenosyl-L-methionine cycle II: 4, 4
- C4 photosynthetic carbon assimilation cycle, NADP-ME type: 4, 5
- L-carnitine degradation III: 4, 4
- protocatechuate degradation I (meta-cleavage pathway): 4, 5
- L-threonine degradation I: 4, 5
- 2-aminoethylphosphonate degradation I: 4, 3
- ammonia assimilation cycle II: 4, 3
- L-aspartate degradation II (aerobic): 4, 4
- L-aspartate degradation III (anaerobic): 4, 4
- PWY-8189: 4, 4
- L-ornithine biosynthesis I: 4, 4
- mycolyl-arabinogalactan-peptidoglycan complex biosynthesis: 4, 2
- L-homoserine biosynthesis: 4, 3
- L-cysteine biosynthesis VII (from S-sulfo-L-cysteine): 4, 1
- dimethylsulfoniopropanoate biosynthesis I (Wollastonia): 4, 2
- dimethylsulfoniopropanoate biosynthesis II (Spartina): 4, 2
- L-homocysteine biosynthesis: 4, 5
- seleno-amino acid detoxification and volatilization III: 4, 2
- L-methionine degradation II: 4, 2
- dimethyl sulfide biosynthesis from methionine: 4, 2
- L-phenylalanine degradation II (anaerobic): 4, 2
- L-tyrosine biosynthesis I: 4, 3
- coenzyme B biosynthesis: 4, 1
- 4-aminobutanoate degradation III: 4, 1
- L-arabinose degradation IV: 4, 6
- glyoxylate assimilation: 4, 3
- traumatin and (Z)-3-hexen-1-yl acetate biosynthesis: 4, 4
- erythritol biosynthesis I: 4, 4
- erythritol biosynthesis II: 4, 4
- N-acetylglucosamine degradation I: 4, 2
- D-sorbitol biosynthesis I: 4, 1
- 1,5-anhydrofructose degradation: 4, 1
- sucrose biosynthesis III: 4, 1
- sedoheptulose bisphosphate bypass: 4, 2
- IMPSYN-HIGH-HCO3: 4, 3
- L-leucine degradation I: 4, 3
- L-valine degradation III (oxidative Stickland reaction): 4, 5
- PWY-8184: 4, 5
- L-leucine degradation V (oxidative Stickland reaction): 4, 5
- all-trans-farnesol biosynthesis: 4, 1
- bisabolene biosynthesis (engineered): 4, 1
- beta-(1,4)-mannan degradation: 4, 3
- methylglyoxal degradation V: 4, 1
- pectin degradation II: 4, 1
- D-arabinose degradation II: 4, 2
- maltose degradation: 4, 1
- tetrahydrofolate biosynthesis II: 4, 3
- pyruvate fermentation to butanoate: 4, 4
- D-galactarate degradation I: 4, 5
- L-lactaldehyde degradation (anaerobic): 4, 2
- FUCDEGRA-NP: 4, 2
- pyridoxal 5'-phosphate biosynthesis I: 4, 3
- L-arginine degradation IX (arginine:pyruvate transaminase pathway): 4, 3
- trehalose degradation III: 4, 1
- kojibiose degradation: 4, 1
- 4-nitrophenol degradation I: 4, 1
- 4-hydroxyacetophenone degradation: 4, 1
- factor 430 biosynthesis: 4, 1
- thiamine salvage IV (yeast): 4, 2